Cardiolipin Biosynthesis CL(i-14:0/i-14:0/i-18:0/20:0) (SMP0393154)

Organism: Homo sapiens
Category: Metabolite Pathway / Metabolic

Description:
Cardiolipin (CL) is an important component of the inner mitochondrial membrane where it constitutes about 20% of the total lipid composition. It is essential for the optimal function of numerous enzymes that are involved in mitochondrial energy metabolism (Wikipedia). Cardiolipin biosynthesis occurs mainly in the mitochondria, but there also exists an alternative synthesis route for CDP-diacylglycerol that takes place in the endoplasmic reticulum. This second route may supplement this pathway. All membrane-localized enzymes are coloured dark green in the image. First, dihydroxyacetone phosphate (or glycerone phosphate) from glycolysis is used by the cytosolic enzyme glycerol-3-phosphate dehydrogenase [NAD(+)] to synthesize sn-glycerol 3-phosphate. Second, the mitochondrial outer membrane enzyme glycerol-3-phosphate acyltransferase esterifies an acyl-group to the sn-1 position of sn-glycerol 3-phosphate to form 1-acyl-sn-glycerol 3-phosphate (lysophosphatidic acid or LPA). Third, the enzyme 1-acyl-sn-glycerol-3-phosphate acyltransferase converts LPA into phosphatidic acid (PA or 1,2-diacyl-sn-glycerol 3-phosphate) by esterifying an acyl-group to the sn-2 position of the glycerol backbone. PA is then transferred to the inner mitochondrial membrane to continue cardiolipin synthesis. Fourth, magnesium-dependent phosphatidate cytidylyltransferase catalyzes the conversion of PA into CDP-diacylglycerol. Fifth, CDP-diacylglycerol--glycerol-3-phosphate 3-phosphatidyltransferase synthesizes phosphatidylglycerophosphate (PGP). Sixth, phosphatidylglycerophosphatase and protein-tyrosine phosphatase dephosphorylates PGP to form phosphatidylglycerol (PG). Last, cardiolipin synthase catalyzes the synthesis of cardiolipin by transferring a phosphatidyl group from a second CDP-diacylglycerol to PG. It requires a divalent metal cation cofactor.

Proteins:
Glycerol-3-phosphate dehydrogenase [NAD(+)], cytoplasmic (GPD1, P21695); 1-Acyl-sn-glycerol-3-phosphate acyltransferase epsilon (AGPAT5, Q9NUQ2); Phosphatidate cytidylyltransferase 2 (CDS2, O95674); CDP-diacylglycerol--glycerol-3-phosphate 3-phosphatidyltransferase, mitochondrial (PGS1, Q32NB8); Phosphatidylglycerophosphatase and protein-tyrosine phosphatase 1 (PTPMT1, Q8WUK0); Cardiolipin synthase (CRLS1, Q9UJA2); Glycerol-3-phosphate acyltransferase

Genes in the diagram:
GPAM

Metabolites:
CDP-DG(i-14:0/i-14:0); Coenzyme A; Cytidine monophosphate; Cytidine triphosphate; Dihydroxyacetone phosphate; Glycerol 3-phosphate; Hydrogen Ion; Isotetradecanoyl-CoA; LysoPA(i-14:0/0:0); NAD; NADH; PA(i-14:0/i-14:0); PG(16:0/16:0); PGP(i-14:0/i-14:0); Phosphate; Pyrophosphate; Water

Reactions among these elements:
1. Dihydroxyacetone phosphate + NADH => Glycerol 3-phosphate + NAD; catalysed by Glycerol-3-phosphate dehydrogenase [NAD(+)], cytoplasmic (GPD1)
2. Isotetradecanoyl-CoA + Glycerol 3-phosphate => Coenzyme A + LysoPA(i-14:0/0:0); catalysed by Glycerol-3-phosphate acyltransferase (GPAM)
3. LysoPA(i-14:0/0:0) + Isotetradecanoyl-CoA => PA(i-14:0/i-14:0) + Coenzyme A; catalysed by 1-Acyl-sn-glycerol-3-phosphate acyltransferase epsilon (AGPAT5)
4. Cytidine triphosphate + PA(i-14:0/i-14:0) => Pyrophosphate + CDP-DG(i-14:0/i-14:0); catalysed by Phosphatidate cytidylyltransferase 2 (CDS2)
5. CDP-DG(i-14:0/i-14:0) + Glycerol 3-phosphate => PGP(i-14:0/i-14:0) + Cytidine monophosphate; catalysed by CDP-diacylglycerol--glycerol-3-phosphate 3-phosphatidyltransferase, mitochondrial (PGS1)

References:
PMID 16678169, PMID 21173190, PMID 22409430, PMID 16460752, PMID 24549054, PMID 7772607, PMID 14702039, PMID 17974005